iCN718 strain model 470.3106: Vitamin B6 metabolism
Organism: Acinetobacter baumannii strain 470.3106
11 reactions and 7 genes.

1. Erythrose 4-phosphate dehydrogenase (E4PD), EC 1.2.1.72
   D-Erythrose 4-phosphate + H2O + Nicotinamide adenine dinucleotide <=> 4-Phospho-D-erythronate + 2 H+ + Nicotinamide adenine dinucleotide - reduced  (cytosol)
   Genes: ABAYE2594

2. Erythronate 4-phosphate (4per) dehydrogenase (PERD), EC 1.1.1.290
   4-Phospho-D-erythronate + Nicotinamide adenine dinucleotide <=> H+ + Nicotinamide adenine dinucleotide - reduced + 2-Oxo-3-hydroxy-4-phosphobutanoate  (cytosol)
   Genes: ABAYE0853

3. O-Phospho-4-hydroxy-L-threonine:2-oxoglutarate aminotransferase (OHPBAT), EC 2.6.1.52
   L-Glutamate + 2-Oxo-3-hydroxy-4-phosphobutanoate <=> 2-Oxoglutarate + O-Phospho-4-hydroxy-L-threonine  (cytosol)
   Genes: ABAYE0877

4. 4-Hydroxy-L-threonine synthase (4HTHRS), EC 4.2.3, 4.2.3.1
   H2O + O-Phospho-4-hydroxy-L-threonine => 4-Hydroxy-L-threonine + Phosphate  (cytosol)
   Genes: ABAYE3531

5. HT44D
   H+ + Nicotinamide adenine dinucleotide + O-Phospho-4-hydroxy-L-threonine => 3-Amino-2-oxopropyl phosphate + CO2 + Nicotinamide adenine dinucleotide - reduced  (cytosol)
   Genes: ABAYE0489

6. P5PSDP
   3-Amino-2-oxopropyl phosphate + 1-deoxy-D-xylulose 5-phosphate + Nicotinamide adenine dinucleotide => CO2 + 2 H2O + H+ + Nicotinamide adenine dinucleotide - reduced + Pyridoxine 5'-phosphate + Phosphate  (cytosol)
   Genes: ABAYE0945

7. Pyridoxine 5'-phosphate oxidase (PDX5POi), EC 1.4.3.5
   O2 + Pyridoxine 5'-phosphate => Hydrogen peroxide + Pyridoxal 5'-phosphate  (cytosol)
   Genes: ABAYE0168

8. Pyridoxal 5-phosphate phosphatase (PYDXPP), EC 3.1.3.74
   H2O + Pyridoxal 5'-phosphate => Phosphate + Pyridoxal  (cytosol)

9. Pyridoxine oxidase (PYDXNO), EC 1.1.3.12, 1.4.3.5
   O2 + Pyridoxine <=> Hydrogen peroxide + Pyridoxal  (cytosol)
   Genes: ABAYE0168

10. Pyridoxal oxidase (PYDXO), EC 1.4.3.5
   2 H2O + Ammonium + 0.5 O2 + Pyridoxal <=> 2 Hydrogen peroxide + Pyridoxamine  (cytosol)
   Genes: ABAYE0168

11. Pyridoxamine 5'-phosphate oxidase (PYAM5PO), EC 1.4.3.5
   H2O + O2 + Pyridoxamine 5'-phosphate => Hydrogen peroxide + Ammonium + Pyridoxal 5'-phosphate  (cytosol)
   Genes: ABAYE0168

Genes: ABAYE2594, ABAYE0853, ABAYE0877, ABAYE3531, ABAYE0168, ABAYE0489, ABAYE0945